pyruvate decarboxylation to acetyl CoA in Streptomyces albus J1074
Subsystem of META-1 (Salb-GEM), a genome-scale metabolic model of Streptomyces albus J1074. It holds 3 reactions and 8 genes.

1. dihydrolipoamide dehydrogenase;lipoate acetyltransferase N6-(dihydrolipoyl)lysine:NAD+ oxidoreductase;dihydrolipoyl dehydrogenase, EC 1.8.1.4
   NAD+ + Pyruvate-dehydrogenase-dihydrolipoate -> NADH + H+ + Pyruvate-dehydrogenase-lipoate  (system)
   Genes: AGI87079.1 or AGI90349.1 or AGI91982.1
   Evidence: PMID 13767908, 13471525, 16746974, 10966480

2. pyruvate dehydrogenase;pyruvate dehydrogenase (lipoamide);pyruvate:[dihydrolipoyllysine-residue acetyltransferase]-lipoyllysine 2-oxidoreductase, EC 1.2.4.1
   H+ + pyruvate + Pyruvate-dehydrogenase-lipoate -> CO2 + Pyruvate-dehydrogenase-acetylDHlipoyl  (system)
   Genes: AGI87007.1 or AGI90849.1 or AGI91021.1

3. dihydrolipoyllysine-residue acetyltransferase;dihydrolipoamide acetyltransferase;lipoate acetyltransferase, EC 2.3.1.12
   CoA + Pyruvate-dehydrogenase-acetylDHlipoyl -> acetyl-CoA + Pyruvate-dehydrogenase-dihydrolipoate  (system)
   Genes: AGI89400.1 or AGI89413.1

Genes: AGI87079.1, AGI90349.1, AGI91982.1, AGI89400.1, AGI89413.1, AGI87007.1, AGI90849.1, AGI91021.1